Nitrogen metabolism in an organism or community that the file does not name
Subsystem of SRR9206046.asm1 (Gibbons-Lab/2021_microbiome_course_data), a genome-scale metabolic model of an organism or community that the file does not name. It holds 5 reactions and 4 genes.
The model file names no subsystems; reactions are grouped by the subsystem or pathway that their identifiers have in BiGG, VMH, KEGG or MetaCyc, so a group may be only a fragment of its pathway.

- Allantoin + H2O -> Allantoate + H+ in the cytosol. Allantoinase (EC 3.5.2.5), encoded by k141_0_178.
- L-Glutamate + H2O + NAD+ <-> 2-Oxoglutarate + 2 H+ + NADH + Ammonia in the cytosol. Glutamate dehydrogenase (NAD) (EC 1.4.1.2, 1.4.1.3, 1.4.1.4), encoded by k141_13_37.
- CO2 + 5,10-Methylenetetrahydrofolate + NADH + Ammonium -> Glycine + NAD+ + 5,6,7,8-Tetrahydrofolate in the cytosol. Glycine cleavage system, cytosol (EC 1.4.4.2, 1.8.1.4, 2.1.2.10), encoded by k141_0_15.
- H+ + NADH + 2 Nitric oxide -> H2O + Nitrous oxide + NAD+ in the cytosol. NADH:flavorubredoxin oxidoreductase (EC 1.7.1.14), encoded by k141_60_51.
- H2O + 2 H+ + (-)-Ureidoglycolate -> CO2 + Glyoxylate + 2 Ammonium in the cytosol. Ureidoglycolate hydrolase (EC 3.5.1.116, 3.5.3.19), no gene assigned.